Reactions with no subsystem in an organism or community that the file does not name (part 68 of 115)
Subsystem of modelKMX_Insulin (edkerk/pcSecYeastSpecies), a genome-scale metabolic model of an organism or community that the file does not name. It holds 17127 reactions and 738 genes.

13502. KLMA_50022 Misfolding (KLMA_50022_degradation_misfolding_c)
   KLMA 50022 misfolding -> KLMA 50022 subunit  (cytoplasm)

13503. r_KLMA_50022_subunit_degradation
   1781 ATP + 1781 H2O + KLMA 50022 subunit -> 1781 H+ + 1781 ADP + 1781 phosphate + 72 L-glycine + 135 L-serine + 77 L-glutamate + 37 L-glutamine + 89 L-aspartate + 83 L-alanine + 97 L-asparagine + 55 L-arginine + 81 L-threonine + 7 L-cysteine + 12 L-tryptophan + 22 L-methionine + 142 L-leucine + 82 L-valine + 88 L-isoleucine + 97 L-lysine + 69 L-proline + 42 L-histidine + 52 L-phenylalanine + 32 L-tyrosine  (cytoplasm)

13504. KLMA_50024 folding into c (KLMA_50024_folding_c)
   KLMA 50024 peptide -> KLMA 50024 folding  (cytoplasm)

13505. KLMA_50024 Misfolding (KLMA_50024_misfold_c)
   KLMA 50024 folding -> KLMA 50024 misfolding  (cytoplasm)

13506. KLMA_50024 Misfolding (KLMA_50024_degradation_misfolding_c)
   KLMA 50024 misfolding -> KLMA 50024 subunit  (cytoplasm)

13507. r_KLMA_50024_subunit_degradation
   421 ATP + 421 H2O + KLMA 50024 subunit -> 421 H+ + 421 ADP + 421 phosphate + 31 L-glycine + 15 L-serine + 21 L-glutamate + 9 L-glutamine + 23 L-aspartate + 26 L-alanine + 11 L-asparagine + 11 L-arginine + 20 L-threonine + 6 L-cysteine + 3 L-tryptophan + 8 L-methionine + 33 L-leucine + 26 L-valine + 19 L-isoleucine + 18 L-lysine + 19 L-proline + 9 L-histidine + 10 L-phenylalanine + 7 L-tyrosine  (cytoplasm)

13508. KLMA_50032 signal peptide recognition (KLMA_50032_co_translation_TC_sec_SRPC_complex)
   KLMA 50032 peptide -> KLMA 50032 translocate 1  (cytoplasm)

13509. KLMA_50032 signal peptide recognition (KLMA_50032_co_translation_TC_sec_SRC_complex)
   KLMA 50032 translocate 1 -> KLMA 50032 translocate 2  (cytoplasm)

13510. Biding of KLMA_50032-SRPC-SRC to the translocator SEC61C SRCPC and SRC dissociation (KLMA_50032_co_translation_TC_sec_SEC61C_complex)
   2 H2O + 2 GTP + KLMA 50032 translocate 2 -> H+ + 2 phosphate + 2 GDP + KLMA 50032 translocate 3  (cytoplasm)

13511. Biding of KLMA_50032-SRPC-SRC to the translocator SEC61C alternative SRCPC and SRC dissociation (KLMA_50032_co_translation_TC_sec_SSH1C_complex)
   2 H2O + 2 GTP + KLMA 50032 translocate 2 -> H+ + 2 phosphate + 2 GDP + KLMA 50032 translocate 3  (cytoplasm)

13512. KLMA_50036 folding into c (KLMA_50036_folding_c)
   KLMA 50036 peptide -> KLMA 50036 folding  (cytoplasm)

13513. KLMA_50036 Misfolding (KLMA_50036_misfold_c)
   KLMA 50036 folding -> KLMA 50036 misfolding  (cytoplasm)

13514. KLMA_50036 Misfolding (KLMA_50036_degradation_misfolding_c)
   KLMA 50036 misfolding -> KLMA 50036 subunit  (cytoplasm)

13515. r_KLMA_50036_subunit_degradation
   361 ATP + 361 H2O + KLMA 50036 subunit -> 361 H+ + 361 ADP + 361 phosphate + 14 L-glycine + 12 L-serine + 25 L-glutamate + 9 L-glutamine + 22 L-aspartate + 15 L-alanine + 20 L-asparagine + 12 L-arginine + 16 L-threonine + 6 L-cysteine + 7 L-tryptophan + 6 L-methionine + 31 L-leucine + 14 L-valine + 16 L-isoleucine + 18 L-lysine + 9 L-proline + 8 L-histidine + 12 L-phenylalanine + 7 L-tyrosine  (cytoplasm)

13516. KLMA_50038 folding into c (KLMA_50038_folding_c)
   KLMA 50038 peptide -> KLMA 50038 folding  (cytoplasm)

13517. KLMA_50038 Misfolding (KLMA_50038_misfold_c)
   KLMA 50038 folding -> KLMA 50038 misfolding  (cytoplasm)

13518. KLMA_50038 Misfolding (KLMA_50038_degradation_misfolding_c)
   KLMA 50038 misfolding -> KLMA 50038 subunit  (cytoplasm)

13519. r_KLMA_50038_subunit_degradation
   287 ATP + 287 H2O + KLMA 50038 subunit -> 287 H+ + 287 ADP + 287 phosphate + 18 L-glycine + 17 L-serine + 13 L-glutamate + 5 L-glutamine + 15 L-aspartate + 21 L-alanine + 6 L-asparagine + 13 L-arginine + 11 L-threonine + 4 L-cysteine + L-tryptophan + 5 L-methionine + 19 L-leucine + 13 L-valine + 21 L-isoleucine + 9 L-lysine + 7 L-proline + 13 L-histidine + 10 L-phenylalanine + L-tyrosine  (cytoplasm)

13520. KLMA_50040_Post_translation_PSTA_sec_RAC_complex
   KLMA 50040 peptide -> KLMA 50040 translocate 1  (cytoplasm)

13521. KLMA_50040_Post_translation_PSTA_sec_Ssa1_Ydj1_Snl1_complex
   ATP + H2O + KLMA 50040 translocate 1 -> H+ + ADP + phosphate + KLMA 50040 translocate 2  (cytoplasm)

13522. KLMA_50040_Post_translation_PSTA_sec_SEC61SEC63C_complex
   KLMA 50040 translocate 2 -> KLMA 50040 translocate 3  (cytoplasm)

13523. KLMA_50048 folding into c (KLMA_50048_folding_c)
   KLMA 50048 peptide -> KLMA 50048 folding  (cytoplasm)

13524. KLMA_50048 Misfolding (KLMA_50048_misfold_c)
   KLMA 50048 folding -> KLMA 50048 misfolding  (cytoplasm)

13525. KLMA_50048 Misfolding (KLMA_50048_degradation_misfolding_c)
   KLMA 50048 misfolding -> KLMA 50048 subunit  (cytoplasm)

13526. r_KLMA_50048_subunit_degradation
   1110 ATP + 1110 H2O + KLMA 50048 subunit -> 1110 H+ + 1110 ADP + 1110 phosphate + 47 L-glycine + 69 L-serine + 56 L-glutamate + 32 L-glutamine + 53 L-aspartate + 51 L-alanine + 44 L-asparagine + 35 L-arginine + 54 L-threonine + 13 L-cysteine + 11 L-tryptophan + 25 L-methionine + 82 L-leucine + 40 L-valine + 53 L-isoleucine + 62 L-lysine + 32 L-proline + 19 L-histidine + 39 L-phenylalanine + 38 L-tyrosine  (cytoplasm)

13527. KLMA_50049_Post_translation_PSTA_sec_RAC_complex
   KLMA 50049 peptide -> KLMA 50049 translocate 1  (cytoplasm)

13528. KLMA_50049_Post_translation_PSTA_sec_Ssa1_Ydj1_Snl1_complex
   ATP + H2O + KLMA 50049 translocate 1 -> H+ + ADP + phosphate + KLMA 50049 translocate 2  (cytoplasm)

13529. KLMA_50049_Post_translation_PSTA_sec_SEC61SEC63C_complex
   KLMA 50049 translocate 2 -> KLMA 50049 translocate 3  (cytoplasm)

13530. KLMA_50065 signal peptide recognition (KLMA_50065_co_translation_TC_sec_SRPC_complex)
   KLMA 50065 peptide -> KLMA 50065 translocate 1  (cytoplasm)

13531. KLMA_50065 signal peptide recognition (KLMA_50065_co_translation_TC_sec_SRC_complex)
   KLMA 50065 translocate 1 -> KLMA 50065 translocate 2  (cytoplasm)

13532. Biding of KLMA_50065-SRPC-SRC to the translocator SEC61C SRCPC and SRC dissociation (KLMA_50065_co_translation_TC_sec_SEC61C_complex)
   2 H2O + 2 GTP + KLMA 50065 translocate 2 -> H+ + 2 phosphate + 2 GDP + KLMA 50065 translocate 3  (cytoplasm)

13533. Biding of KLMA_50065-SRPC-SRC to the translocator SEC61C alternative SRCPC and SRC dissociation (KLMA_50065_co_translation_TC_sec_SSH1C_complex)
   2 H2O + 2 GTP + KLMA 50065 translocate 2 -> H+ + 2 phosphate + 2 GDP + KLMA 50065 translocate 3  (cytoplasm)

13534. KLMA_50067 folding into c (KLMA_50067_folding_c)
   KLMA 50067 peptide -> KLMA 50067 folding  (cytoplasm)

13535. KLMA_50067 Misfolding (KLMA_50067_misfold_c)
   KLMA 50067 folding -> KLMA 50067 misfolding  (cytoplasm)

13536. KLMA_50067 Misfolding (KLMA_50067_degradation_misfolding_c)
   KLMA 50067 misfolding -> KLMA 50067 subunit  (cytoplasm)

13537. r_KLMA_50067_subunit_degradation
   564 ATP + 564 H2O + KLMA 50067 subunit -> 564 H+ + 564 ADP + 564 phosphate + 27 L-glycine + 25 L-serine + 33 L-glutamate + 9 L-glutamine + 18 L-aspartate + 32 L-alanine + 29 L-asparagine + 20 L-arginine + 24 L-threonine + 6 L-cysteine + 6 L-tryptophan + 4 L-methionine + 40 L-leucine + 32 L-valine + 29 L-isoleucine + 29 L-lysine + 24 L-proline + 6 L-histidine + 23 L-phenylalanine + 19 L-tyrosine  (cytoplasm)

13538. KLMA_50071 signal peptide recognition (KLMA_50071_co_translation_TC_sec_SRPC_complex)
   KLMA 50071 peptide -> KLMA 50071 translocate 1  (cytoplasm)

13539. KLMA_50071 signal peptide recognition (KLMA_50071_co_translation_TC_sec_SRC_complex)
   KLMA 50071 translocate 1 -> KLMA 50071 translocate 2  (cytoplasm)

13540. Biding of KLMA_50071-SRPC-SRC to the translocator SEC61C SRCPC and SRC dissociation (KLMA_50071_co_translation_TC_sec_SEC61C_complex)
   2 H2O + 2 GTP + KLMA 50071 translocate 2 -> H+ + 2 phosphate + 2 GDP + KLMA 50071 translocate 3  (cytoplasm)

13541. Biding of KLMA_50071-SRPC-SRC to the translocator SEC61C alternative SRCPC and SRC dissociation (KLMA_50071_co_translation_TC_sec_SSH1C_complex)
   2 H2O + 2 GTP + KLMA 50071 translocate 2 -> H+ + 2 phosphate + 2 GDP + KLMA 50071 translocate 3  (cytoplasm)

13542. KLMA_50073_Post_translation_PSTA_sec_RAC_complex
   KLMA 50073 peptide -> KLMA 50073 translocate 1  (cytoplasm)

13543. KLMA_50073_Post_translation_PSTA_sec_Ssa1_Ydj1_Snl1_complex
   ATP + H2O + KLMA 50073 translocate 1 -> H+ + ADP + phosphate + KLMA 50073 translocate 2  (cytoplasm)

13544. KLMA_50073_Post_translation_PSTA_sec_SEC61SEC63C_complex
   KLMA 50073 translocate 2 -> KLMA 50073 translocate 3  (cytoplasm)

13545. KLMA_50076 folding into c (KLMA_50076_folding_c)
   KLMA 50076 peptide -> KLMA 50076 folding  (cytoplasm)

13546. KLMA_50076 Misfolding (KLMA_50076_misfold_c)
   KLMA 50076 folding -> KLMA 50076 misfolding  (cytoplasm)

13547. KLMA_50076 Misfolding (KLMA_50076_degradation_misfolding_c)
   KLMA 50076 misfolding -> KLMA 50076 subunit  (cytoplasm)

13548. r_KLMA_50076_subunit_degradation
   461 ATP + 461 H2O + KLMA 50076 subunit -> 461 H+ + 461 ADP + 461 phosphate + 33 L-glycine + 23 L-serine + 19 L-glutamate + 10 L-glutamine + 21 L-aspartate + 28 L-alanine + 17 L-asparagine + 12 L-arginine + 23 L-threonine + 5 L-cysteine + 4 L-tryptophan + 5 L-methionine + 34 L-leucine + 24 L-valine + 21 L-isoleucine + 27 L-lysine + 18 L-proline + 7 L-histidine + 11 L-phenylalanine + 14 L-tyrosine  (cytoplasm)

13549. KLMA_50082 folding into c (KLMA_50082_folding_c)
   KLMA 50082 peptide -> KLMA 50082 folding  (cytoplasm)

13550. KLMA_50082 Misfolding (KLMA_50082_misfold_c)
   KLMA 50082 folding -> KLMA 50082 misfolding  (cytoplasm)

13551. KLMA_50082 Misfolding (KLMA_50082_degradation_misfolding_c)
   KLMA 50082 misfolding -> KLMA 50082 subunit  (cytoplasm)

13552. r_KLMA_50082_subunit_degradation
   383 ATP + 383 H2O + KLMA 50082 subunit -> 383 H+ + 383 ADP + 383 phosphate + 24 L-glycine + 26 L-serine + 17 L-glutamate + 8 L-glutamine + 17 L-aspartate + 18 L-alanine + 14 L-asparagine + 2 L-arginine + 15 L-threonine + 4 L-cysteine + 5 L-tryptophan + 5 L-methionine + 27 L-leucine + 15 L-valine + 15 L-isoleucine + 27 L-lysine + 15 L-proline + 9 L-histidine + 16 L-phenylalanine + 17 L-tyrosine  (cytoplasm)

13553. KLMA_50084 folding into c (KLMA_50084_folding_c)
   KLMA 50084 peptide -> KLMA 50084 folding  (cytoplasm)

13554. KLMA_50084 Misfolding (KLMA_50084_misfold_c)
   KLMA 50084 folding -> KLMA 50084 misfolding  (cytoplasm)

13555. KLMA_50084 Misfolding (KLMA_50084_degradation_misfolding_c)
   KLMA 50084 misfolding -> KLMA 50084 subunit  (cytoplasm)

13556. r_KLMA_50084_subunit_degradation
   1129 ATP + 1129 H2O + KLMA 50084 subunit -> 1129 H+ + 1129 ADP + 1129 phosphate + 53 L-glycine + 94 L-serine + 53 L-glutamate + 36 L-glutamine + 57 L-aspartate + 33 L-alanine + 43 L-asparagine + 36 L-arginine + 44 L-threonine + 12 L-cysteine + 16 L-tryptophan + 15 L-methionine + 93 L-leucine + 57 L-valine + 60 L-isoleucine + 50 L-lysine + 31 L-proline + 28 L-histidine + 30 L-phenylalanine + 29 L-tyrosine  (cytoplasm)

13557. KLMA_50087_Post_translation_PSTA_sec_RAC_complex
   KLMA 50087 peptide -> KLMA 50087 translocate 1  (cytoplasm)

13558. KLMA_50087_Post_translation_PSTA_sec_Ssa1_Ydj1_Snl1_complex
   ATP + H2O + KLMA 50087 translocate 1 -> H+ + ADP + phosphate + KLMA 50087 translocate 2  (cytoplasm)

13559. KLMA_50087_Post_translation_PSTA_sec_SEC61SEC63C_complex
   KLMA 50087 translocate 2 -> KLMA 50087 translocate 3  (cytoplasm)

13560. KLMA_50112_Post_translation_PSTA_sec_RAC_complex
   KLMA 50112 peptide -> KLMA 50112 translocate 1  (cytoplasm)

13561. KLMA_50112_Post_translation_PSTA_sec_Ssa1_Ydj1_Snl1_complex
   ATP + H2O + KLMA 50112 translocate 1 -> H+ + ADP + phosphate + KLMA 50112 translocate 2  (cytoplasm)

13562. KLMA_50112_Post_translation_PSTA_sec_SEC61SEC63C_complex
   KLMA 50112 translocate 2 -> KLMA 50112 translocate 3  (cytoplasm)

13563. KLMA_50113 folding into c (KLMA_50113_folding_c)
   KLMA 50113 peptide -> KLMA 50113 folding  (cytoplasm)

13564. KLMA_50113 Misfolding (KLMA_50113_misfold_c)
   KLMA 50113 folding -> KLMA 50113 misfolding  (cytoplasm)

13565. KLMA_50113 Misfolding (KLMA_50113_degradation_misfolding_c)
   KLMA 50113 misfolding -> KLMA 50113 subunit  (cytoplasm)

13566. r_KLMA_50113_subunit_degradation
   2017 ATP + 2017 H2O + KLMA 50113 subunit -> 2017 H+ + 2017 ADP + 2017 phosphate + 58 L-glycine + 123 L-serine + 146 L-glutamate + 74 L-glutamine + 74 L-aspartate + 89 L-alanine + 87 L-asparagine + 75 L-arginine + 78 L-threonine + 13 L-cysteine + 17 L-tryptophan + 25 L-methionine + 163 L-leucine + 98 L-valine + 115 L-isoleucine + 125 L-lysine + 46 L-proline + 31 L-histidine + 59 L-phenylalanine + 57 L-tyrosine  (cytoplasm)

13567. KLMA_50117 folding into c (KLMA_50117_folding_c)
   KLMA 50117 peptide -> KLMA 50117 folding  (cytoplasm)

13568. KLMA_50117 Misfolding (KLMA_50117_misfold_c)
   KLMA 50117 folding -> KLMA 50117 misfolding  (cytoplasm)

13569. KLMA_50117 Misfolding (KLMA_50117_degradation_misfolding_c)
   KLMA 50117 misfolding -> KLMA 50117 subunit  (cytoplasm)

13570. r_KLMA_50117_subunit_degradation
   581 ATP + 581 H2O + KLMA 50117 subunit -> 581 H+ + 581 ADP + 581 phosphate + 28 L-glycine + 40 L-serine + 30 L-glutamate + 11 L-glutamine + 32 L-aspartate + 37 L-alanine + 27 L-asparagine + 14 L-arginine + 21 L-threonine + 3 L-cysteine + 3 L-tryptophan + 4 L-methionine + 44 L-leucine + 38 L-valine + 36 L-isoleucine + 33 L-lysine + 9 L-proline + 13 L-histidine + 13 L-phenylalanine + 12 L-tyrosine  (cytoplasm)

13571. KLMA_50118_Post_translation_PSTA_sec_RAC_complex
   KLMA 50118 peptide -> KLMA 50118 translocate 1  (cytoplasm)

13572. KLMA_50118_Post_translation_PSTA_sec_Ssa1_Ydj1_Snl1_complex
   ATP + H2O + KLMA 50118 translocate 1 -> H+ + ADP + phosphate + KLMA 50118 translocate 2  (cytoplasm)

13573. KLMA_50118_Post_translation_PSTA_sec_SEC61SEC63C_complex
   KLMA 50118 translocate 2 -> KLMA 50118 translocate 3  (cytoplasm)

13574. KLMA_50121 signal peptide recognition (KLMA_50121_co_translation_TC_sec_SRPC_complex)
   KLMA 50121 peptide -> KLMA 50121 translocate 1  (cytoplasm)

13575. KLMA_50121 signal peptide recognition (KLMA_50121_co_translation_TC_sec_SRC_complex)
   KLMA 50121 translocate 1 -> KLMA 50121 translocate 2  (cytoplasm)

13576. Biding of KLMA_50121-SRPC-SRC to the translocator SEC61C SRCPC and SRC dissociation (KLMA_50121_co_translation_TC_sec_SEC61C_complex)
   2 H2O + 2 GTP + KLMA 50121 translocate 2 -> H+ + 2 phosphate + 2 GDP + KLMA 50121 translocate 3  (cytoplasm)

13577. Biding of KLMA_50121-SRPC-SRC to the translocator SEC61C alternative SRCPC and SRC dissociation (KLMA_50121_co_translation_TC_sec_SSH1C_complex)
   2 H2O + 2 GTP + KLMA 50121 translocate 2 -> H+ + 2 phosphate + 2 GDP + KLMA 50121 translocate 3  (cytoplasm)

13578. KLMA_50129 folding into c (KLMA_50129_folding_c)
   KLMA 50129 peptide -> KLMA 50129 folding  (cytoplasm)

13579. KLMA_50129 Misfolding (KLMA_50129_misfold_c)
   KLMA 50129 folding -> KLMA 50129 misfolding  (cytoplasm)

13580. KLMA_50129 Misfolding (KLMA_50129_degradation_misfolding_c)
   KLMA 50129 misfolding -> KLMA 50129 subunit  (cytoplasm)

13581. r_KLMA_50129_subunit_degradation
   1062 ATP + 1062 H2O + KLMA 50129 subunit -> 1062 H+ + 1062 ADP + 1062 phosphate + 56 L-glycine + 78 L-serine + 31 L-glutamate + 39 L-glutamine + 53 L-aspartate + 44 L-alanine + 44 L-asparagine + 49 L-arginine + 48 L-threonine + 4 L-cysteine + 4 L-tryptophan + 24 L-methionine + 73 L-leucine + 36 L-valine + 42 L-isoleucine + 54 L-lysine + 42 L-proline + 42 L-histidine + 24 L-phenylalanine + 31 L-tyrosine  (cytoplasm)

13582. KLMA_50139_Post_translation_PSTA_sec_RAC_complex
   KLMA 50139 peptide -> KLMA 50139 translocate 1  (cytoplasm)

13583. KLMA_50139_Post_translation_PSTA_sec_Ssa1_Ydj1_Snl1_complex
   ATP + H2O + KLMA 50139 translocate 1 -> H+ + ADP + phosphate + KLMA 50139 translocate 2  (cytoplasm)

13584. KLMA_50139_Post_translation_PSTA_sec_SEC61SEC63C_complex
   KLMA 50139 translocate 2 -> KLMA 50139 translocate 3  (cytoplasm)

13585. KLMA_50144_Post_translation_PSTA_sec_RAC_complex
   KLMA 50144 peptide -> KLMA 50144 translocate 1  (cytoplasm)

13586. KLMA_50144_Post_translation_PSTA_sec_Ssa1_Ydj1_Snl1_complex
   ATP + H2O + KLMA 50144 translocate 1 -> H+ + ADP + phosphate + KLMA 50144 translocate 2  (cytoplasm)

13587. KLMA_50144_Post_translation_PSTA_sec_SEC61SEC63C_complex
   KLMA 50144 translocate 2 -> KLMA 50144 translocate 3  (cytoplasm)

13588. KLMA_50151 folding into c (KLMA_50151_folding_c)
   KLMA 50151 peptide -> KLMA 50151 folding  (cytoplasm)

13589. KLMA_50151 Misfolding (KLMA_50151_misfold_c)
   KLMA 50151 folding -> KLMA 50151 misfolding  (cytoplasm)

13590. KLMA_50151 Misfolding (KLMA_50151_degradation_misfolding_c)
   KLMA 50151 misfolding -> KLMA 50151 subunit  (cytoplasm)

13591. r_KLMA_50151_subunit_degradation
   620 ATP + 620 H2O + KLMA 50151 subunit -> 620 H+ + 620 ADP + 620 phosphate + 32 L-glycine + 44 L-serine + 24 L-glutamate + 24 L-glutamine + 35 L-aspartate + 20 L-alanine + 19 L-asparagine + 17 L-arginine + 26 L-threonine + 10 L-cysteine + 9 L-tryptophan + 15 L-methionine + 51 L-leucine + 20 L-valine + 25 L-isoleucine + 34 L-lysine + 24 L-proline + 8 L-histidine + 24 L-phenylalanine + 17 L-tyrosine  (cytoplasm)

13592. KLMA_50154 folding into c (KLMA_50154_folding_c)
   KLMA 50154 peptide -> KLMA 50154 folding  (cytoplasm)

13593. KLMA_50154 Misfolding (KLMA_50154_misfold_c)
   KLMA 50154 folding -> KLMA 50154 misfolding  (cytoplasm)

13594. KLMA_50154 Misfolding (KLMA_50154_degradation_misfolding_c)
   KLMA 50154 misfolding -> KLMA 50154 subunit  (cytoplasm)

13595. r_KLMA_50154_subunit_degradation
   1019 ATP + 1019 H2O + KLMA 50154 subunit -> 1019 H+ + 1019 ADP + 1019 phosphate + 61 L-glycine + 50 L-serine + 55 L-glutamate + 28 L-glutamine + 58 L-aspartate + 67 L-alanine + 21 L-asparagine + 32 L-arginine + 45 L-threonine + 11 L-cysteine + 9 L-tryptophan + 18 L-methionine + 55 L-leucine + 50 L-valine + 55 L-isoleucine + 58 L-lysine + 44 L-proline + 22 L-histidine + 32 L-phenylalanine + 14 L-tyrosine  (cytoplasm)

13596. KLMA_50161 folding into c (KLMA_50161_folding_c)
   KLMA 50161 peptide -> KLMA 50161 folding  (cytoplasm)

13597. KLMA_50161 Misfolding (KLMA_50161_misfold_c)
   KLMA 50161 folding -> KLMA 50161 misfolding  (cytoplasm)

13598. KLMA_50161 Misfolding (KLMA_50161_degradation_misfolding_c)
   KLMA 50161 misfolding -> KLMA 50161 subunit  (cytoplasm)

13599. r_KLMA_50161_subunit_degradation
   764 ATP + 764 H2O + KLMA 50161 subunit -> 764 H+ + 764 ADP + 764 phosphate + 55 L-glycine + 43 L-serine + 43 L-glutamate + 12 L-glutamine + 38 L-aspartate + 51 L-alanine + 24 L-asparagine + 16 L-arginine + 28 L-threonine + 8 L-cysteine + L-tryptophan + 9 L-methionine + 51 L-leucine + 60 L-valine + 30 L-isoleucine + 48 L-lysine + 20 L-proline + 14 L-histidine + 26 L-phenylalanine + 12 L-tyrosine  (cytoplasm)

13600. KLMA_50177 signal peptide recognition (KLMA_50177_co_translation_TC_sec_SRPC_complex)
   KLMA 50177 peptide -> KLMA 50177 translocate 1  (cytoplasm)

13601. KLMA_50177 signal peptide recognition (KLMA_50177_co_translation_TC_sec_SRC_complex)
   KLMA 50177 translocate 1 -> KLMA 50177 translocate 2  (cytoplasm)

13602. Biding of KLMA_50177-SRPC-SRC to the translocator SEC61C SRCPC and SRC dissociation (KLMA_50177_co_translation_TC_sec_SEC61C_complex)
   2 H2O + 2 GTP + KLMA 50177 translocate 2 -> H+ + 2 phosphate + 2 GDP + KLMA 50177 translocate 3  (cytoplasm)

13603. Biding of KLMA_50177-SRPC-SRC to the translocator SEC61C alternative SRCPC and SRC dissociation (KLMA_50177_co_translation_TC_sec_SSH1C_complex)
   2 H2O + 2 GTP + KLMA 50177 translocate 2 -> H+ + 2 phosphate + 2 GDP + KLMA 50177 translocate 3  (cytoplasm)

13604. KLMA_50178 folding into c (KLMA_50178_folding_c)
   KLMA 50178 peptide -> KLMA 50178 folding  (cytoplasm)

13605. KLMA_50178 Misfolding (KLMA_50178_misfold_c)
   KLMA 50178 folding -> KLMA 50178 misfolding  (cytoplasm)

13606. KLMA_50178 Misfolding (KLMA_50178_degradation_misfolding_c)
   KLMA 50178 misfolding -> KLMA 50178 subunit  (cytoplasm)

13607. r_KLMA_50178_subunit_degradation
   568 ATP + 568 H2O + KLMA 50178 subunit -> 568 H+ + 568 ADP + 568 phosphate + 34 L-glycine + 32 L-serine + 33 L-glutamate + 15 L-glutamine + 18 L-aspartate + 39 L-alanine + 20 L-asparagine + 17 L-arginine + 17 L-threonine + 10 L-cysteine + 3 L-tryptophan + 6 L-methionine + 44 L-leucine + 30 L-valine + 30 L-isoleucine + 26 L-lysine + 21 L-proline + 14 L-histidine + 17 L-phenylalanine + 12 L-tyrosine  (cytoplasm)

13608. KLMA_50183 folding into c (KLMA_50183_folding_c)
   KLMA 50183 peptide -> KLMA 50183 folding  (cytoplasm)

13609. KLMA_50183 Misfolding (KLMA_50183_misfold_c)
   KLMA 50183 folding -> KLMA 50183 misfolding  (cytoplasm)

13610. KLMA_50183 Misfolding (KLMA_50183_degradation_misfolding_c)
   KLMA 50183 misfolding -> KLMA 50183 subunit  (cytoplasm)

13611. r_KLMA_50183_subunit_degradation
   499 ATP + 499 H2O + KLMA 50183 subunit -> 499 H+ + 499 ADP + 499 phosphate + 41 L-glycine + 28 L-serine + 24 L-glutamate + 14 L-glutamine + 21 L-aspartate + 30 L-alanine + 14 L-asparagine + 15 L-arginine + 24 L-threonine + 5 L-cysteine + 14 L-methionine + 32 L-leucine + 35 L-valine + 23 L-isoleucine + 28 L-lysine + 9 L-proline + 5 L-histidine + 11 L-phenylalanine + 12 L-tyrosine  (cytoplasm)

13612. KLMA_50192 signal peptide recognition (KLMA_50192_co_translation_TC_sec_SRPC_complex)
   KLMA 50192 peptide -> KLMA 50192 translocate 1  (cytoplasm)

13613. KLMA_50192 signal peptide recognition (KLMA_50192_co_translation_TC_sec_SRC_complex)
   KLMA 50192 translocate 1 -> KLMA 50192 translocate 2  (cytoplasm)

13614. Biding of KLMA_50192-SRPC-SRC to the translocator SEC61C SRCPC and SRC dissociation (KLMA_50192_co_translation_TC_sec_SEC61C_complex)
   2 H2O + 2 GTP + KLMA 50192 translocate 2 -> H+ + 2 phosphate + 2 GDP + KLMA 50192 translocate 3  (cytoplasm)

13615. Biding of KLMA_50192-SRPC-SRC to the translocator SEC61C alternative SRCPC and SRC dissociation (KLMA_50192_co_translation_TC_sec_SSH1C_complex)
   2 H2O + 2 GTP + KLMA 50192 translocate 2 -> H+ + 2 phosphate + 2 GDP + KLMA 50192 translocate 3  (cytoplasm)

13616. KLMA_50193 folding into c (KLMA_50193_folding_c)
   KLMA 50193 peptide -> KLMA 50193 folding  (cytoplasm)

13617. KLMA_50193 Misfolding (KLMA_50193_misfold_c)
   KLMA 50193 folding -> KLMA 50193 misfolding  (cytoplasm)

13618. KLMA_50193 Misfolding (KLMA_50193_degradation_misfolding_c)
   KLMA 50193 misfolding -> KLMA 50193 subunit  (cytoplasm)

13619. r_KLMA_50193_subunit_degradation
   718 ATP + 718 H2O + KLMA 50193 subunit -> 718 H+ + 718 ADP + 718 phosphate + 29 L-glycine + 46 L-serine + 44 L-glutamate + 14 L-glutamine + 39 L-aspartate + 26 L-alanine + 22 L-asparagine + 39 L-arginine + 30 L-threonine + 6 L-cysteine + 5 L-tryptophan + 16 L-methionine + 51 L-leucine + 37 L-valine + 30 L-isoleucine + 41 L-lysine + 21 L-proline + 10 L-histidine + 23 L-phenylalanine + 25 L-tyrosine  (cytoplasm)

13620. KLMA_50195_Post_translation_PSTA_sec_RAC_complex
   KLMA 50195 peptide -> KLMA 50195 translocate 1  (cytoplasm)

13621. KLMA_50195_Post_translation_PSTA_sec_Ssa1_Ydj1_Snl1_complex
   ATP + H2O + KLMA 50195 translocate 1 -> H+ + ADP + phosphate + KLMA 50195 translocate 2  (cytoplasm)

13622. KLMA_50195_Post_translation_PSTA_sec_SEC61SEC63C_complex
   KLMA 50195 translocate 2 -> KLMA 50195 translocate 3  (cytoplasm)

13623. KLMA_50197_Post_translation_PSTA_sec_RAC_complex
   KLMA 50197 peptide -> KLMA 50197 translocate 1  (cytoplasm)

13624. KLMA_50197_Post_translation_PSTA_sec_Ssa1_Ydj1_Snl1_complex
   ATP + H2O + KLMA 50197 translocate 1 -> H+ + ADP + phosphate + KLMA 50197 translocate 2  (cytoplasm)

13625. KLMA_50197_Post_translation_PSTA_sec_SEC61SEC63C_complex
   KLMA 50197 translocate 2 -> KLMA 50197 translocate 3  (cytoplasm)

13626. KLMA_50217 folding into c (KLMA_50217_folding_c)
   KLMA 50217 peptide -> KLMA 50217 folding  (cytoplasm)

13627. KLMA_50217 Misfolding (KLMA_50217_misfold_c)
   KLMA 50217 folding -> KLMA 50217 misfolding  (cytoplasm)

13628. KLMA_50217 Misfolding (KLMA_50217_degradation_misfolding_c)
   KLMA 50217 misfolding -> KLMA 50217 subunit  (cytoplasm)

13629. r_KLMA_50217_subunit_degradation
   413 ATP + 413 H2O + KLMA 50217 subunit -> 413 H+ + 413 ADP + 413 phosphate + 24 L-glycine + 19 L-serine + 22 L-glutamate + 10 L-glutamine + 21 L-aspartate + 13 L-alanine + 15 L-asparagine + 16 L-arginine + 22 L-threonine + 4 L-cysteine + 2 L-tryptophan + 9 L-methionine + 31 L-leucine + 14 L-valine + 21 L-isoleucine + 27 L-lysine + 13 L-proline + 9 L-histidine + 15 L-phenylalanine + 12 L-tyrosine  (cytoplasm)

13630. KLMA_50226 folding into c (KLMA_50226_folding_c)
   KLMA 50226 peptide -> KLMA 50226 folding  (cytoplasm)

13631. KLMA_50226 Misfolding (KLMA_50226_misfold_c)
   KLMA 50226 folding -> KLMA 50226 misfolding  (cytoplasm)

13632. KLMA_50226 Misfolding (KLMA_50226_degradation_misfolding_c)
   KLMA 50226 misfolding -> KLMA 50226 subunit  (cytoplasm)

13633. r_KLMA_50226_subunit_degradation
   273 ATP + 273 H2O + KLMA 50226 subunit -> 273 H+ + 273 ADP + 273 phosphate + 14 L-glycine + 17 L-serine + 13 L-glutamate + 9 L-glutamine + 17 L-aspartate + 8 L-alanine + 8 L-asparagine + 11 L-arginine + 9 L-threonine + L-cysteine + 2 L-tryptophan + 4 L-methionine + 22 L-leucine + 18 L-valine + 13 L-isoleucine + 15 L-lysine + 9 L-proline + 2 L-histidine + 11 L-phenylalanine + 8 L-tyrosine  (cytoplasm)

13634. KLMA_50229 folding into c (KLMA_50229_folding_c)
   KLMA 50229 peptide -> KLMA 50229 folding  (cytoplasm)

13635. KLMA_50229 Misfolding (KLMA_50229_misfold_c)
   KLMA 50229 folding -> KLMA 50229 misfolding  (cytoplasm)

13636. KLMA_50229 Misfolding (KLMA_50229_degradation_misfolding_c)
   KLMA 50229 misfolding -> KLMA 50229 subunit  (cytoplasm)

13637. r_KLMA_50229_subunit_degradation
   271 ATP + 271 H2O + KLMA 50229 subunit -> 271 H+ + 271 ADP + 271 phosphate + 10 L-glycine + 19 L-serine + 20 L-glutamate + 6 L-glutamine + 13 L-aspartate + 11 L-alanine + 11 L-asparagine + 7 L-arginine + 4 L-threonine + 3 L-cysteine + 8 L-methionine + 18 L-leucine + 12 L-valine + 24 L-isoleucine + 15 L-lysine + 8 L-proline + 6 L-histidine + 4 L-phenylalanine + 11 L-tyrosine  (cytoplasm)

13638. KLMA_50232_Post_translation_PSTA_sec_RAC_complex
   KLMA 50232 peptide -> KLMA 50232 translocate 1  (cytoplasm)

13639. KLMA_50232_Post_translation_PSTA_sec_Ssa1_Ydj1_Snl1_complex
   ATP + H2O + KLMA 50232 translocate 1 -> H+ + ADP + phosphate + KLMA 50232 translocate 2  (cytoplasm)

13640. KLMA_50232_Post_translation_PSTA_sec_SEC61SEC63C_complex
   KLMA 50232 translocate 2 -> KLMA 50232 translocate 3  (cytoplasm)

13641. KLMA_50233_Post_translation_PSTA_sec_RAC_complex
   KLMA 50233 peptide -> KLMA 50233 translocate 1  (cytoplasm)

13642. KLMA_50233_Post_translation_PSTA_sec_Ssa1_Ydj1_Snl1_complex
   ATP + H2O + KLMA 50233 translocate 1 -> H+ + ADP + phosphate + KLMA 50233 translocate 2  (cytoplasm)

13643. KLMA_50233_Post_translation_PSTA_sec_SEC61SEC63C_complex
   KLMA 50233 translocate 2 -> KLMA 50233 translocate 3  (cytoplasm)

13644. KLMA_50235 signal peptide recognition (KLMA_50235_co_translation_TC_sec_SRPC_complex)
   KLMA 50235 peptide -> KLMA 50235 translocate 1  (cytoplasm)

13645. KLMA_50235 signal peptide recognition (KLMA_50235_co_translation_TC_sec_SRC_complex)
   KLMA 50235 translocate 1 -> KLMA 50235 translocate 2  (cytoplasm)

13646. Biding of KLMA_50235-SRPC-SRC to the translocator SEC61C SRCPC and SRC dissociation (KLMA_50235_co_translation_TC_sec_SEC61C_complex)
   2 H2O + 2 GTP + KLMA 50235 translocate 2 -> H+ + 2 phosphate + 2 GDP + KLMA 50235 translocate 3  (cytoplasm)

13647. Biding of KLMA_50235-SRPC-SRC to the translocator SEC61C alternative SRCPC and SRC dissociation (KLMA_50235_co_translation_TC_sec_SSH1C_complex)
   2 H2O + 2 GTP + KLMA 50235 translocate 2 -> H+ + 2 phosphate + 2 GDP + KLMA 50235 translocate 3  (cytoplasm)

13648. KLMA_50241 folding into c (KLMA_50241_folding_c)
   KLMA 50241 peptide -> KLMA 50241 folding  (cytoplasm)

13649. KLMA_50241 Misfolding (KLMA_50241_misfold_c)
   KLMA 50241 folding -> KLMA 50241 misfolding  (cytoplasm)

13650. KLMA_50241 Misfolding (KLMA_50241_degradation_misfolding_c)
   KLMA 50241 misfolding -> KLMA 50241 subunit  (cytoplasm)

13651. r_KLMA_50241_subunit_degradation
   292 ATP + 292 H2O + KLMA 50241 subunit -> 292 H+ + 292 ADP + 292 phosphate + 9 L-glycine + 21 L-serine + 23 L-glutamate + 8 L-glutamine + 14 L-aspartate + 13 L-alanine + 8 L-asparagine + 18 L-arginine + 11 L-threonine + 2 L-cysteine + 7 L-tryptophan + 3 L-methionine + 14 L-leucine + 12 L-valine + 11 L-isoleucine + 18 L-lysine + 12 L-proline + 3 L-histidine + 15 L-phenylalanine + 4 L-tyrosine  (cytoplasm)

13652. KLMA_50250 signal peptide recognition (KLMA_50250_co_translation_TC_sec_SRPC_complex)
   KLMA 50250 peptide -> KLMA 50250 translocate 1  (cytoplasm)

13653. KLMA_50250 signal peptide recognition (KLMA_50250_co_translation_TC_sec_SRC_complex)
   KLMA 50250 translocate 1 -> KLMA 50250 translocate 2  (cytoplasm)

13654. Biding of KLMA_50250-SRPC-SRC to the translocator SEC61C SRCPC and SRC dissociation (KLMA_50250_co_translation_TC_sec_SEC61C_complex)
   2 H2O + 2 GTP + KLMA 50250 translocate 2 -> H+ + 2 phosphate + 2 GDP + KLMA 50250 translocate 3  (cytoplasm)

13655. Biding of KLMA_50250-SRPC-SRC to the translocator SEC61C alternative SRCPC and SRC dissociation (KLMA_50250_co_translation_TC_sec_SSH1C_complex)
   2 H2O + 2 GTP + KLMA 50250 translocate 2 -> H+ + 2 phosphate + 2 GDP + KLMA 50250 translocate 3  (cytoplasm)

13656. KLMA_50258 folding into c (KLMA_50258_folding_c)
   KLMA 50258 peptide -> KLMA 50258 folding  (cytoplasm)

13657. KLMA_50258 Misfolding (KLMA_50258_misfold_c)
   KLMA 50258 folding -> KLMA 50258 misfolding  (cytoplasm)

13658. KLMA_50258 Misfolding (KLMA_50258_degradation_misfolding_c)
   KLMA 50258 misfolding -> KLMA 50258 subunit  (cytoplasm)

13659. r_KLMA_50258_subunit_degradation
   592 ATP + 592 H2O + KLMA 50258 subunit -> 592 H+ + 592 ADP + 592 phosphate + 22 L-glycine + 30 L-serine + 39 L-glutamate + 19 L-glutamine + 26 L-aspartate + 25 L-alanine + 19 L-asparagine + 30 L-arginine + 23 L-threonine + 5 L-cysteine + 8 L-tryptophan + 13 L-methionine + 34 L-leucine + 36 L-valine + 35 L-isoleucine + 31 L-lysine + 19 L-proline + 9 L-histidine + 12 L-phenylalanine + 22 L-tyrosine  (cytoplasm)

13660. KLMA_50267 signal peptide recognition (KLMA_50267_co_translation_TC_sec_SRPC_complex)
   KLMA 50267 peptide -> KLMA 50267 translocate 1  (cytoplasm)

13661. KLMA_50267 signal peptide recognition (KLMA_50267_co_translation_TC_sec_SRC_complex)
   KLMA 50267 translocate 1 -> KLMA 50267 translocate 2  (cytoplasm)

13662. Biding of KLMA_50267-SRPC-SRC to the translocator SEC61C SRCPC and SRC dissociation (KLMA_50267_co_translation_TC_sec_SEC61C_complex)
   2 H2O + 2 GTP + KLMA 50267 translocate 2 -> H+ + 2 phosphate + 2 GDP + KLMA 50267 translocate 3  (cytoplasm)

13663. Biding of KLMA_50267-SRPC-SRC to the translocator SEC61C alternative SRCPC and SRC dissociation (KLMA_50267_co_translation_TC_sec_SSH1C_complex)
   2 H2O + 2 GTP + KLMA 50267 translocate 2 -> H+ + 2 phosphate + 2 GDP + KLMA 50267 translocate 3  (cytoplasm)

13664. KLMA_50269 folding into c (KLMA_50269_folding_c)
   KLMA 50269 peptide -> KLMA 50269 folding  (cytoplasm)

13665. KLMA_50269 Misfolding (KLMA_50269_misfold_c)
   KLMA 50269 folding -> KLMA 50269 misfolding  (cytoplasm)

13666. KLMA_50269 Misfolding (KLMA_50269_degradation_misfolding_c)
   KLMA 50269 misfolding -> KLMA 50269 subunit  (cytoplasm)

13667. r_KLMA_50269_subunit_degradation
   561 ATP + 561 H2O + KLMA 50269 subunit -> 561 H+ + 561 ADP + 561 phosphate + 26 L-glycine + 26 L-serine + 27 L-glutamate + 17 L-glutamine + 40 L-aspartate + 25 L-alanine + 8 L-asparagine + 14 L-arginine + 23 L-threonine + 7 L-cysteine + 3 L-tryptophan + 10 L-methionine + 30 L-leucine + 29 L-valine + 22 L-isoleucine + 49 L-lysine + 21 L-proline + 8 L-histidine + 35 L-phenylalanine + 13 L-tyrosine  (cytoplasm)

13668. KLMA_50270 folding into c (KLMA_50270_folding_c)
   KLMA 50270 peptide -> KLMA 50270 folding  (cytoplasm)

13669. KLMA_50270 Misfolding (KLMA_50270_misfold_c)
   KLMA 50270 folding -> KLMA 50270 misfolding  (cytoplasm)

13670. KLMA_50270 Misfolding (KLMA_50270_degradation_misfolding_c)
   KLMA 50270 misfolding -> KLMA 50270 subunit  (cytoplasm)

13671. r_KLMA_50270_subunit_degradation
   273 ATP + 273 H2O + KLMA 50270 subunit -> 273 H+ + 273 ADP + 273 phosphate + 13 L-glycine + 11 L-serine + 14 L-glutamate + 4 L-glutamine + 19 L-aspartate + 17 L-alanine + 9 L-asparagine + 10 L-arginine + 13 L-threonine + 7 L-cysteine + L-tryptophan + 8 L-methionine + 16 L-leucine + 15 L-valine + 15 L-isoleucine + 12 L-lysine + 8 L-proline + 8 L-histidine + 5 L-phenylalanine + 6 L-tyrosine  (cytoplasm)

13672. KLMA_50271_Post_translation_PSTA_sec_RAC_complex
   KLMA 50271 peptide -> KLMA 50271 translocate 1  (cytoplasm)

13673. KLMA_50271_Post_translation_PSTA_sec_Ssa1_Ydj1_Snl1_complex
   ATP + H2O + KLMA 50271 translocate 1 -> H+ + ADP + phosphate + KLMA 50271 translocate 2  (cytoplasm)

13674. KLMA_50271_Post_translation_PSTA_sec_SEC61SEC63C_complex
   KLMA 50271 translocate 2 -> KLMA 50271 translocate 3  (cytoplasm)

13675. KLMA_50278_Post_translation_PSTA_sec_RAC_complex
   KLMA 50278 peptide -> KLMA 50278 translocate 1  (cytoplasm)

13676. KLMA_50278_Post_translation_PSTA_sec_Ssa1_Ydj1_Snl1_complex
   ATP + H2O + KLMA 50278 translocate 1 -> H+ + ADP + phosphate + KLMA 50278 translocate 2  (cytoplasm)

13677. KLMA_50278_Post_translation_PSTA_sec_SEC61SEC63C_complex
   KLMA 50278 translocate 2 -> KLMA 50278 translocate 3  (cytoplasm)

13678. KLMA_50283 folding into c (KLMA_50283_folding_c)
   KLMA 50283 peptide -> KLMA 50283 folding  (cytoplasm)

13679. KLMA_50283 Misfolding (KLMA_50283_misfold_c)
   KLMA 50283 folding -> KLMA 50283 misfolding  (cytoplasm)

13680. KLMA_50283 Misfolding (KLMA_50283_degradation_misfolding_c)
   KLMA 50283 misfolding -> KLMA 50283 subunit  (cytoplasm)

13681. r_KLMA_50283_subunit_degradation
   1753 ATP + 1753 H2O + KLMA 50283 subunit -> 1753 H+ + 1753 ADP + 1753 phosphate + 104 L-glycine + 110 L-serine + 90 L-glutamate + 55 L-glutamine + 75 L-aspartate + 112 L-alanine + 59 L-asparagine + 53 L-arginine + 71 L-threonine + 19 L-cysteine + 17 L-tryptophan + 36 L-methionine + 127 L-leucine + 99 L-valine + 71 L-isoleucine + 73 L-lysine + 67 L-proline + 26 L-histidine + 59 L-phenylalanine + 27 L-tyrosine  (cytoplasm)

13682. KLMA_50284 signal peptide recognition (KLMA_50284_co_translation_TC_sec_SRPC_complex)
   KLMA 50284 peptide -> KLMA 50284 translocate 1  (cytoplasm)

13683. KLMA_50284 signal peptide recognition (KLMA_50284_co_translation_TC_sec_SRC_complex)
   KLMA 50284 translocate 1 -> KLMA 50284 translocate 2  (cytoplasm)

13684. Biding of KLMA_50284-SRPC-SRC to the translocator SEC61C SRCPC and SRC dissociation (KLMA_50284_co_translation_TC_sec_SEC61C_complex)
   2 H2O + 2 GTP + KLMA 50284 translocate 2 -> H+ + 2 phosphate + 2 GDP + KLMA 50284 translocate 3  (cytoplasm)

13685. Biding of KLMA_50284-SRPC-SRC to the translocator SEC61C alternative SRCPC and SRC dissociation (KLMA_50284_co_translation_TC_sec_SSH1C_complex)
   2 H2O + 2 GTP + KLMA 50284 translocate 2 -> H+ + 2 phosphate + 2 GDP + KLMA 50284 translocate 3  (cytoplasm)

13686. KLMA_50290 signal peptide recognition (KLMA_50290_co_translation_TC_sec_SRPC_complex)
   KLMA 50290 peptide -> KLMA 50290 translocate 1  (cytoplasm)

13687. KLMA_50290 signal peptide recognition (KLMA_50290_co_translation_TC_sec_SRC_complex)
   KLMA 50290 translocate 1 -> KLMA 50290 translocate 2  (cytoplasm)

13688. Biding of KLMA_50290-SRPC-SRC to the translocator SEC61C SRCPC and SRC dissociation (KLMA_50290_co_translation_TC_sec_SEC61C_complex)
   2 H2O + 2 GTP + KLMA 50290 translocate 2 -> H+ + 2 phosphate + 2 GDP + KLMA 50290 translocate 3  (cytoplasm)

13689. Biding of KLMA_50290-SRPC-SRC to the translocator SEC61C alternative SRCPC and SRC dissociation (KLMA_50290_co_translation_TC_sec_SSH1C_complex)
   2 H2O + 2 GTP + KLMA 50290 translocate 2 -> H+ + 2 phosphate + 2 GDP + KLMA 50290 translocate 3  (cytoplasm)

13690. KLMA_50296 folding into c (KLMA_50296_folding_c)
   KLMA 50296 peptide -> KLMA 50296 folding  (cytoplasm)

13691. KLMA_50296 Misfolding (KLMA_50296_misfold_c)
   KLMA 50296 folding -> KLMA 50296 misfolding  (cytoplasm)

13692. KLMA_50296 Misfolding (KLMA_50296_degradation_misfolding_c)
   KLMA 50296 misfolding -> KLMA 50296 subunit  (cytoplasm)

13693. r_KLMA_50296_subunit_degradation
   348 ATP + 348 H2O + KLMA 50296 subunit -> 348 H+ + 348 ADP + 348 phosphate + 20 L-glycine + 11 L-serine + 17 L-glutamate + 8 L-glutamine + 16 L-aspartate + 33 L-alanine + 14 L-asparagine + 12 L-arginine + 17 L-threonine + L-cysteine + 3 L-methionine + 21 L-leucine + 20 L-valine + 25 L-isoleucine + 21 L-lysine + 9 L-proline + 2 L-histidine + 7 L-phenylalanine + 12 L-tyrosine  (cytoplasm)

13694. KLMA_50304 folding into c (KLMA_50304_folding_c)
   KLMA 50304 peptide -> KLMA 50304 folding  (cytoplasm)

13695. KLMA_50304 Misfolding (KLMA_50304_misfold_c)
   KLMA 50304 folding -> KLMA 50304 misfolding  (cytoplasm)

13696. KLMA_50304 Misfolding (KLMA_50304_degradation_misfolding_c)
   KLMA 50304 misfolding -> KLMA 50304 subunit  (cytoplasm)

13697. r_KLMA_50304_subunit_degradation
   2780 ATP + 2780 H2O + KLMA 50304 subunit -> 2780 H+ + 2780 ADP + 2780 phosphate + 170 L-glycine + 150 L-serine + 138 L-glutamate + 65 L-glutamine + 140 L-aspartate + 152 L-alanine + 93 L-asparagine + 103 L-arginine + 107 L-threonine + 36 L-cysteine + 25 L-tryptophan + 47 L-methionine + 200 L-leucine + 150 L-valine + 136 L-isoleucine + 152 L-lysine + 92 L-proline + 46 L-histidine + 77 L-phenylalanine + 61 L-tyrosine  (cytoplasm)

13698. KLMA_50315 folding into c (KLMA_50315_folding_c)
   KLMA 50315 peptide -> KLMA 50315 folding  (cytoplasm)

13699. KLMA_50315 Misfolding (KLMA_50315_misfold_c)
   KLMA 50315 folding -> KLMA 50315 misfolding  (cytoplasm)

13700. KLMA_50315 Misfolding (KLMA_50315_degradation_misfolding_c)
   KLMA 50315 misfolding -> KLMA 50315 subunit  (cytoplasm)